One subsystem of ecModel_batch (SysBioChalmers/EnzymeConstrained_humanModels), a genome-scale metabolic model of Homo sapiens: 116 reactions and 20 genes.

- folate + NADPH -> pmet_HMR_4656 in the mitochondria. (arm), encoded by DHFR2 or DHFR.
- 5.4466e-06 prot_Q86XF0 [extracellular] + pmet_HMR_4656 [mitochondria] -> dihydrofolate [mitochondria] + NADP+ [mitochondria]. (No1), encoded by DHFR2.
- dihydrofolate + H+ + NADPH -> pmet_HMR_4335 in the mitochondria. (arm), encoded by DHFR2 or DHFR.
- 5.4466e-06 prot_Q86XF0 [extracellular] + pmet_HMR_4335 [mitochondria] -> NADP+ [mitochondria] + THF [mitochondria]. (No1), encoded by DHFR2.
- ATP + formate + THF -> pmet_HMR_4340 in the mitochondria. (arm), encoded by MTHFD2 or MTHFD1L or MTHFD2L.
- pmet_HMR_4340 [mitochondria] + 2.073e-06 prot_P13995 [extracellular] -> 10-formyl-THF [mitochondria] + ADP [mitochondria] + Pi [mitochondria]. (No1), encoded by MTHFD2.
- 10-formyl-THF + H+ -> pmet_HMR_4505 in the mitochondria. (arm), encoded by MTHFD2 or MTHFD1L or MTHFD2L.
- 2.073e-06 prot_P13995 [extracellular] + pmet_HMR_4505 [mitochondria] -> 5,10-methenyl-THF [mitochondria] + H2O [mitochondria]. (No1), encoded by MTHFD2.
- 5,10-methenyl-THF + NADH -> pmet_HMR_4440 in the mitochondria. (arm), encoded by MTHFD2 or PRPF31 or MTHFD2L.
- 2.073e-06 prot_P13995 [extracellular] + pmet_HMR_4440 [mitochondria] -> 5,10-methylene-THF [mitochondria] + NAD+ [mitochondria]. (No1), encoded by MTHFD2.
- 5,10-methylene-THF + NAD+ -> pmet_HMR_4440_REV in the mitochondria. (reversible) (arm), encoded by MTHFD2 or PRPF31 or MTHFD2L.
- 2.073e-06 prot_P13995 [extracellular] + pmet_HMR_4440_REV [mitochondria] -> 5,10-methenyl-THF [mitochondria] + NADH [mitochondria]. (reversible) (No1), encoded by MTHFD2.
- 5,10-methenyl-THF + NADPH -> pmet_HMR_4444 in the mitochondria. (arm), encoded by MTHFD2 or MTHFD1 or MTHFD1L.
- 2.073e-06 prot_P13995 [extracellular] + pmet_HMR_4444 [mitochondria] -> 5,10-methylene-THF [mitochondria] + NADP+ [mitochondria]. (No1), encoded by MTHFD2.
- 5,10-methylene-THF + NADP+ -> pmet_HMR_4444_REV in the mitochondria. (reversible) (arm), encoded by MTHFD2 or MTHFD1 or MTHFD1L.
- 2.073e-06 prot_P13995 [extracellular] + pmet_HMR_4444_REV [mitochondria] -> 5,10-methenyl-THF [mitochondria] + NADPH [mitochondria]. (reversible) (No1), encoded by MTHFD2.
- 5,10-methenyl-THF [mitochondria] + H2O [mitochondria] + 3.0899e-07 prot_P09622 [extracellular] + 3.0899e-07 prot_P23378 [extracellular] + 3.0899e-07 prot_P23434 [extracellular] + 3.0899e-07 prot_P48728 [extracellular] -> 5-formyl-THF [mitochondria] + H+ [mitochondria]. (No1), encoded by DLD and GCSH and AMT and GLDC.
- 5-formyl-THF [mitochondria] + ATP [mitochondria] + 0.00027778 prot_P49914 [extracellular] -> 5,10-methenyl-THF [mitochondria] + ADP [mitochondria] + Pi [mitochondria]. (No1), encoded by MTHFS.
- 5,10-methenyl-THF + H2O -> pmet_HMR_4505_REV in the mitochondria. (reversible) (arm), encoded by MTHFD2 or MTHFD1L or MTHFD2L.
- 2.073e-06 prot_P13995 [extracellular] + pmet_HMR_4505_REV [mitochondria] -> 10-formyl-THF [mitochondria] + H+ [mitochondria]. (reversible) (No1), encoded by MTHFD2.
- 10-formyl-THF [mitochondria] + 4 ATP [mitochondria] + 4 glutamate [mitochondria] + 0.00023742 prot_Q05932 [extracellular] -> 10-formyl-THF-glu(5) [mitochondria] + 4 ADP [mitochondria] + 4 H+ [mitochondria] + 4 Pi [mitochondria]. (No1), encoded by FPGS.
- 10-formyl-THF-glu(5) [mitochondria] + ATP [mitochondria] + glutamate [mitochondria] + 0.00023742 prot_Q05932 [extracellular] -> 10-formyl-THF-glu(6) [mitochondria] + ADP [mitochondria] + H+ [mitochondria] + Pi [mitochondria]. (No1), encoded by FPGS.
- 10-formyl-THF-glu(6) [mitochondria] + ATP [mitochondria] + glutamate [mitochondria] + 0.00023742 prot_Q05932 [extracellular] -> 10-formyl-THF-glu(7) [mitochondria] + ADP [mitochondria] + H+ [mitochondria] + Pi [mitochondria]. (No1), encoded by FPGS.
- 1.7361e-05 prot_Q6UB35 [extracellular] + pmet_HMR_4505_REV [mitochondria] -> 10-formyl-THF [mitochondria] + H+ [mitochondria]. (reversible) (No2), encoded by MTHFD1L.
- 2.073e-06 prot_Q9H903 [extracellular] + pmet_HMR_4505_REV [mitochondria] -> 10-formyl-THF [mitochondria] + H+ [mitochondria]. (reversible) (No3), encoded by MTHFD2L.
- 2.7778e-05 prot_P11586 [extracellular] + pmet_HMR_4444_REV [mitochondria] -> 5,10-methenyl-THF [mitochondria] + NADPH [mitochondria]. (reversible) (No2), encoded by MTHFD1.
- 1.7361e-05 prot_Q6UB35 [extracellular] + pmet_HMR_4444_REV [mitochondria] -> 5,10-methenyl-THF [mitochondria] + NADPH [mitochondria]. (reversible) (No3), encoded by MTHFD1L.
- 2.073e-06 prot_P11586 [extracellular] + pmet_HMR_4444 [mitochondria] -> 5,10-methylene-THF [mitochondria] + NADP+ [mitochondria]. (No2), encoded by MTHFD1.
- 1.7361e-05 prot_Q6UB35 [extracellular] + pmet_HMR_4444 [mitochondria] -> 5,10-methylene-THF [mitochondria] + NADP+ [mitochondria]. (No3), encoded by MTHFD1L.
- 2.073e-06 prot_Q8WWY3 [extracellular] + pmet_HMR_4440_REV [mitochondria] -> 5,10-methenyl-THF [mitochondria] + NADH [mitochondria]. (reversible) (No2), encoded by PRPF31.
- 2.073e-06 prot_Q9H903 [extracellular] + pmet_HMR_4440_REV [mitochondria] -> 5,10-methenyl-THF [mitochondria] + NADH [mitochondria]. (reversible) (No3), encoded by MTHFD2L.
- pmet_HMR_4440 [mitochondria] + 2.073e-06 prot_Q8WWY3 [extracellular] -> 5,10-methylene-THF [mitochondria] + NAD+ [mitochondria]. (No2), encoded by PRPF31.
- 2.073e-06 prot_Q9H903 [extracellular] + pmet_HMR_4440 [mitochondria] -> 5,10-methylene-THF [mitochondria] + NAD+ [mitochondria]. (No3), encoded by MTHFD2L.
- 1.7361e-05 prot_Q6UB35 [extracellular] + pmet_HMR_4505 [mitochondria] -> 5,10-methenyl-THF [mitochondria] + H2O [mitochondria]. (No2), encoded by MTHFD1L.
- 2.073e-06 prot_Q9H903 [extracellular] + pmet_HMR_4505 [mitochondria] -> 5,10-methenyl-THF [mitochondria] + H2O [mitochondria]. (No3), encoded by MTHFD2L.
- pmet_HMR_4340 [mitochondria] + 4.5687e-05 prot_Q6UB35 [extracellular] -> 10-formyl-THF [mitochondria] + ADP [mitochondria] + Pi [mitochondria]. (No2), encoded by MTHFD1L.
- pmet_HMR_4340 [mitochondria] + 2.073e-06 prot_Q9H903 [extracellular] -> 10-formyl-THF [mitochondria] + ADP [mitochondria] + Pi [mitochondria]. (No3), encoded by MTHFD2L.
- 4 ATP [mitochondria] + 4 glutamate [mitochondria] + THF [mitochondria] + 0.00023742 prot_Q05932 [extracellular] -> 4 ADP [mitochondria] + 4 H+ [mitochondria] + pentaglutamyl-folate(THF) [mitochondria] + 4 Pi [mitochondria]. (No1), encoded by FPGS.
- ATP [mitochondria] + glutamate [mitochondria] + pentaglutamyl-folate(THF) [mitochondria] + 0.00023742 prot_Q05932 [extracellular] -> ADP [mitochondria] + H+ [mitochondria] + hexaglutamyl-folate(THF) [mitochondria] + Pi [mitochondria]. (No1), encoded by FPGS.
- ATP [mitochondria] + glutamate [mitochondria] + hexaglutamyl-folate(THF) [mitochondria] + 0.00023742 prot_Q05932 [extracellular] -> ADP [mitochondria] + H+ [mitochondria] + heptaglutamyl-folate(THF) [mitochondria] + Pi [mitochondria]. (No1), encoded by FPGS.
- NADP+ + THF -> pmet_HMR_4335_REV in the mitochondria. (reversible) (arm), encoded by DHFR2 or DHFR.
- 5.4466e-06 prot_Q86XF0 [extracellular] + pmet_HMR_4335_REV [mitochondria] -> dihydrofolate [mitochondria] + H+ [mitochondria] + NADPH [mitochondria]. (reversible) (No1), encoded by DHFR2.
- 4 ATP [mitochondria] + dihydrofolate [mitochondria] + 4 glutamate [mitochondria] + 0.00023742 prot_Q05932 [extracellular] -> 4 ADP [mitochondria] + 4 H+ [mitochondria] + pentaglutamyl-folate(DHF) [mitochondria] + 4 Pi [mitochondria]. (No1), encoded by FPGS.
- ATP [mitochondria] + glutamate [mitochondria] + pentaglutamyl-folate(DHF) [mitochondria] + 0.00023742 prot_Q05932 [extracellular] -> ADP [mitochondria] + H+ [mitochondria] + hexaglutamyl-folate(DHF) [mitochondria] + Pi [mitochondria]. (No1), encoded by FPGS.
- ATP [mitochondria] + glutamate [mitochondria] + hexaglutamyl-folate(DHF) [mitochondria] + 0.00023742 prot_Q05932 [extracellular] -> ADP [mitochondria] + H+ [mitochondria] + heptaglutamyl-folate(DHF) [mitochondria] + Pi [mitochondria]. (No1), encoded by FPGS.
- 5.4466e-06 prot_P00374 [extracellular] + pmet_HMR_4335_REV [mitochondria] -> dihydrofolate [mitochondria] + H+ [mitochondria] + NADPH [mitochondria]. (reversible) (No2), encoded by DHFR.
- 5.4466e-06 prot_P00374 [extracellular] + pmet_HMR_4335 [mitochondria] -> NADP+ [mitochondria] + THF [mitochondria]. (No2), encoded by DHFR.
- 5.4466e-06 prot_P00374 [extracellular] + pmet_HMR_4656 [mitochondria] -> dihydrofolate [mitochondria] + NADP+ [mitochondria]. (No2), encoded by DHFR.
- GTP [cytosol] + H2O [cytosol] + 0.39683 prot_Q9NZB8 [extracellular] -> cPMP [cytosol] + PPi [cytosol]. (No1), encoded by MOCS1.
- cPMP [cytosol] + 2 PAPS [cytosol] + 1.213e-06 prot_O96007 [extracellular] -> molybdopterin [cytosol] + 2 PAP [cytosol]. (No1), encoded by MOCS2.
- ATP [cytosol] + H+ [cytosol] + molybdopterin [cytosol] + 0.23148 prot_Q9NQX3 [extracellular] -> adenylated molybdopterin [cytosol] + PPi [cytosol]. (No1), encoded by GPHN.
- 10-formyl-THF-glu(7) + H2O + 5.763e-06 prot_Q92820 -> 10-formyl-THF-glu(6) + glutamate in the extracellular. (No1), encoded by GGH.
- 10-formyl-THF-glu(6) + H2O + 5.763e-06 prot_Q92820 -> 10-formyl-THF-glu(5) + glutamate in the extracellular. (No1), encoded by GGH.
- 10-formyl-THF-glu(5) + 4 H2O + 5.763e-06 prot_Q92820 -> 10-formyl-THF + 4 glutamate in the extracellular. (No1), encoded by GGH.
- 10-formyl-THF-glu(7) [lysosome] + H2O [lysosome] + 5.763e-06 prot_Q92820 [extracellular] -> 10-formyl-THF-glu(6) [lysosome] + glutamate [lysosome]. (No1), encoded by GGH.
- 10-formyl-THF-glu(6) [lysosome] + H2O [lysosome] + 5.763e-06 prot_Q92820 [extracellular] -> 10-formyl-THF-glu(5) [lysosome] + glutamate [lysosome]. (No1), encoded by GGH.
- 10-formyl-THF-glu(5) [lysosome] + 4 H2O [lysosome] + 5.763e-06 prot_Q92820 [extracellular] -> 10-formyl-THF [lysosome] + 4 glutamate [lysosome]. (No1), encoded by GGH.
- H2O + heptaglutamyl-folate(DHF) + 5.763e-06 prot_Q92820 -> glutamate + hexaglutamyl-folate(DHF) in the extracellular. (No1), encoded by GGH.
- H2O + hexaglutamyl-folate(DHF) + 5.763e-06 prot_Q92820 -> glutamate + pentaglutamyl-folate(DHF) in the extracellular. (No1), encoded by GGH.
- 4 H2O + pentaglutamyl-folate(DHF) + 5.763e-06 prot_Q92820 -> dihydrofolate + 4 glutamate in the extracellular. (No1), encoded by GGH.
- H2O [lysosome] + heptaglutamyl-folate(DHF) [lysosome] + 5.763e-06 prot_Q92820 [extracellular] -> glutamate [lysosome] + hexaglutamyl-folate(DHF) [lysosome]. (No1), encoded by GGH.
- H2O [lysosome] + hexaglutamyl-folate(DHF) [lysosome] + 5.763e-06 prot_Q92820 [extracellular] -> glutamate [lysosome] + pentaglutamyl-folate(DHF) [lysosome]. (No1), encoded by GGH.
- 4 H2O [lysosome] + pentaglutamyl-folate(DHF) [lysosome] + 5.763e-06 prot_Q92820 [extracellular] -> dihydrofolate [lysosome] + 4 glutamate [lysosome]. (No1), encoded by GGH.
- H2O + heptaglutamyl-folate(THF) + 5.763e-06 prot_Q92820 -> glutamate + hexaglutamyl-folate(THF) in the extracellular. (No1), encoded by GGH.
- H2O + hexaglutamyl-folate(THF) + 5.763e-06 prot_Q92820 -> glutamate + pentaglutamyl-folate(THF) in the extracellular. (No1), encoded by GGH.
- 4 H2O + pentaglutamyl-folate(THF) + 5.763e-06 prot_Q92820 -> 4 glutamate + THF in the extracellular. (No1), encoded by GGH.
- H2O [lysosome] + heptaglutamyl-folate(THF) [lysosome] + 5.763e-06 prot_Q92820 [extracellular] -> glutamate [lysosome] + hexaglutamyl-folate(THF) [lysosome]. (No1), encoded by GGH.
- H2O [lysosome] + hexaglutamyl-folate(THF) [lysosome] + 5.763e-06 prot_Q92820 [extracellular] -> glutamate [lysosome] + pentaglutamyl-folate(THF) [lysosome]. (No1), encoded by GGH.
- 4 H2O [lysosome] + pentaglutamyl-folate(THF) [lysosome] + 5.763e-06 prot_Q92820 [extracellular] -> 4 glutamate [lysosome] + THF [lysosome]. (No1), encoded by GGH.
- 5-formyl-THF [cytosol] + ATP [cytosol] + 0.00027778 prot_P49914 [extracellular] -> 5,10-methenyl-THF [cytosol] + ADP [cytosol] + Pi [cytosol]. (No1), encoded by MTHFS.
- 5,10-methenyl-THF [cytosol] + NADPH [cytosol] + 2.073e-06 prot_P11586 [extracellular] -> 5,10-methylene-THF [cytosol] + NADP+ [cytosol]. (No1), encoded by MTHFD1.
- 5,10-methylene-THF [cytosol] + 2 H+ [cytosol] + NADPH [cytosol] + 1.7361e-06 prot_P42898 [extracellular] -> 5-methyl-THF [cytosol] + NADP+ [cytosol]. (No1), encoded by MTHFR.
- 5,10-methylene-THF [cytosol] + 2 H+ [cytosol] + NADH [cytosol] + 1.7361e-06 prot_P42898 [extracellular] -> 5-methyl-THF [cytosol] + NAD+ [cytosol]. (No1), encoded by MTHFR.
- 5,10-methylene-THF [cytosol] + NADP+ [cytosol] + 2.7778e-05 prot_P11586 [extracellular] -> 5,10-methenyl-THF [cytosol] + NADPH [cytosol]. (reversible) (No1), encoded by MTHFD1.
- 5,10-methenyl-THF [cytosol] + NADH [cytosol] + 2.073e-06 prot_P11586 [extracellular] -> 5,10-methylene-THF [cytosol] + NAD+ [cytosol]. (No1), encoded by MTHFD1.
- 5,10-methylene-THF [cytosol] + NAD+ [cytosol] + 2.0425e-06 prot_P11586 [extracellular] -> 5,10-methenyl-THF [cytosol] + NADH [cytosol]. (reversible) (No1), encoded by MTHFD1.
- 5,10-methenyl-THF [cytosol] + H2O [cytosol] + 2.073e-06 prot_P11586 [extracellular] -> 10-formyl-THF [cytosol] + H+ [cytosol]. (reversible) (No1), encoded by MTHFD1.
- 10-formyl-THF [cytosol] + H+ [cytosol] + 2.073e-06 prot_P11586 [extracellular] -> 5,10-methenyl-THF [cytosol] + H2O [cytosol]. (No1), encoded by MTHFD1.
- 10-formyl-THF [cytosol] + 4 ATP [cytosol] + 4 glutamate [cytosol] + 0.00023742 prot_Q05932 [extracellular] -> 10-formyl-THF-glu(5) [cytosol] + 4 ADP [cytosol] + 4 H+ [cytosol] + 4 Pi [cytosol]. (No1), encoded by FPGS.
- 10-formyl-THF-glu(5) [cytosol] + ATP [cytosol] + glutamate [cytosol] + 0.00023742 prot_Q05932 [extracellular] -> 10-formyl-THF-glu(6) [cytosol] + ADP [cytosol] + H+ [cytosol] + Pi [cytosol]. (No1), encoded by FPGS.
- 10-formyl-THF-glu(6) [cytosol] + ATP [cytosol] + glutamate [cytosol] + 0.00023742 prot_Q05932 [extracellular] -> 10-formyl-THF-glu(7) [cytosol] + ADP [cytosol] + H+ [cytosol] + Pi [cytosol]. (No1), encoded by FPGS.
- 10-formyl-THF [cytosol] + H2O [cytosol] + NADP+ [cytosol] + 0.00027778 prot_Q3SY69 [extracellular] -> CO2 [cytosol] + H+ [cytosol] + NADPH [cytosol] + THF [cytosol]. (No1), encoded by ALDH1L2.
- ATP [cytosol] + formate [cytosol] + THF [cytosol] + 4.5687e-05 prot_P11586 [extracellular] -> 10-formyl-THF [cytosol] + ADP [cytosol] + Pi [cytosol]. (No1), encoded by MTHFD1.
- 4 ATP [cytosol] + 4 glutamate [cytosol] + THF [cytosol] + 0.00023742 prot_Q05932 [extracellular] -> 4 ADP [cytosol] + 4 H+ [cytosol] + pentaglutamyl-folate(THF) [cytosol] + 4 Pi [cytosol]. (No1), encoded by FPGS.
- ATP [cytosol] + glutamate [cytosol] + pentaglutamyl-folate(THF) [cytosol] + 0.00023742 prot_Q05932 [extracellular] -> ADP [cytosol] + H+ [cytosol] + hexaglutamyl-folate(THF) [cytosol] + Pi [cytosol]. (No1), encoded by FPGS.
- ATP [cytosol] + glutamate [cytosol] + hexaglutamyl-folate(THF) [cytosol] + 0.00023742 prot_Q05932 [extracellular] -> ADP [cytosol] + H+ [cytosol] + heptaglutamyl-folate(THF) [cytosol] + Pi [cytosol]. (No1), encoded by FPGS.
- NAD+ + THF -> pmet_HMR_4332_REV in the cytosol. (reversible) (arm), encoded by DHFR2 or DHFR.
- 5.4466e-06 prot_Q86XF0 [extracellular] + pmet_HMR_4332_REV [cytosol] -> dihydrofolate [cytosol] + H+ [cytosol] + NADH [cytosol]. (reversible) (No1), encoded by DHFR2.
- dihydrofolate + H+ + NADH -> pmet_HMR_4332 in the cytosol. (arm), encoded by DHFR2 or DHFR.
- pmet_HMR_4332 [cytosol] + 5.4466e-06 prot_Q86XF0 [extracellular] -> NAD+ [cytosol] + THF [cytosol]. (No1), encoded by DHFR2.
- NADP+ + THF -> pmet_HMR_4333_REV in the cytosol. (reversible) (arm), encoded by DHFR2 or DHFR.
- 5.4466e-06 prot_Q86XF0 [extracellular] + pmet_HMR_4333_REV [cytosol] -> dihydrofolate [cytosol] + H+ [cytosol] + NADPH [cytosol]. (reversible) (No1), encoded by DHFR2.
- dihydrofolate + H+ + NADPH -> pmet_HMR_4333 in the cytosol. (arm), encoded by DHFR2 or DHFR.
- 5.4466e-06 prot_Q86XF0 [extracellular] + pmet_HMR_4333 [cytosol] -> NADP+ [cytosol] + THF [cytosol]. (No1), encoded by DHFR2.
- 5.4466e-06 prot_P00374 [extracellular] + pmet_HMR_4333 [cytosol] -> NADP+ [cytosol] + THF [cytosol]. (No2), encoded by DHFR.
- 4 ATP [cytosol] + dihydrofolate [cytosol] + 4 glutamate [cytosol] + 0.00023742 prot_Q05932 [extracellular] -> 4 ADP [cytosol] + 4 H+ [cytosol] + pentaglutamyl-folate(DHF) [cytosol] + 4 Pi [cytosol]. (No1), encoded by FPGS.
- ATP [cytosol] + glutamate [cytosol] + pentaglutamyl-folate(DHF) [cytosol] + 0.00023742 prot_Q05932 [extracellular] -> ADP [cytosol] + H+ [cytosol] + hexaglutamyl-folate(DHF) [cytosol] + Pi [cytosol]. (No1), encoded by FPGS.
- ATP [cytosol] + glutamate [cytosol] + hexaglutamyl-folate(DHF) [cytosol] + 0.00023742 prot_Q05932 [extracellular] -> ADP [cytosol] + H+ [cytosol] + heptaglutamyl-folate(DHF) [cytosol] + Pi [cytosol]. (No1), encoded by FPGS.
- dihydrofolate + NAD+ -> pmet_HMR_4654_REV in the cytosol. (reversible) (arm), encoded by DHFR2 or DHFR.
- 5.4466e-06 prot_Q86XF0 [extracellular] + pmet_HMR_4654_REV [cytosol] -> folate [cytosol] + NADH [cytosol]. (reversible) (No1), encoded by DHFR2.
- folate + NADH -> pmet_HMR_4654 in the cytosol. (arm), encoded by DHFR2 or DHFR.
- 0.0002572 prot_Q86XF0 [extracellular] + pmet_HMR_4654 [cytosol] -> dihydrofolate [cytosol] + NAD+ [cytosol]. (No1), encoded by DHFR2.
- dihydrofolate + NADP+ -> pmet_HMR_4655_REV in the cytosol. (reversible) (arm), encoded by DHFR2 or DHFR.
- 5.4466e-06 prot_Q86XF0 [extracellular] + pmet_HMR_4655_REV [cytosol] -> folate [cytosol] + NADPH [cytosol]. (reversible) (No1), encoded by DHFR2.
- folate + NADPH -> pmet_HMR_4655 in the cytosol. (arm), encoded by DHFR2 or DHFR.
- 5.4466e-06 prot_Q86XF0 [extracellular] + pmet_HMR_4655 [cytosol] -> dihydrofolate [cytosol] + NADP+ [cytosol]. (No1), encoded by DHFR2.
- 5.4466e-06 prot_P00374 [extracellular] + pmet_HMR_4655 [cytosol] -> dihydrofolate [cytosol] + NADP+ [cytosol]. (No2), encoded by DHFR.
- 5.4466e-06 prot_P00374 [extracellular] + pmet_HMR_4655_REV [cytosol] -> folate [cytosol] + NADPH [cytosol]. (reversible) (No2), encoded by DHFR.
- 0.0002572 prot_P00374 [extracellular] + pmet_HMR_4654 [cytosol] -> dihydrofolate [cytosol] + NAD+ [cytosol]. (No2), encoded by DHFR.
- 5.4466e-06 prot_P00374 [extracellular] + pmet_HMR_4654_REV [cytosol] -> folate [cytosol] + NADH [cytosol]. (reversible) (No2), encoded by DHFR.
- 5.4466e-06 prot_P00374 [extracellular] + pmet_HMR_4333_REV [cytosol] -> dihydrofolate [cytosol] + H+ [cytosol] + NADPH [cytosol]. (reversible) (No2), encoded by DHFR.
- pmet_HMR_4332 [cytosol] + 5.4466e-06 prot_P00374 [extracellular] -> NAD+ [cytosol] + THF [cytosol]. (No2), encoded by DHFR.
- 5.4466e-06 prot_P00374 [extracellular] + pmet_HMR_4332_REV [cytosol] -> dihydrofolate [cytosol] + H+ [cytosol] + NADH [cytosol]. (reversible) (No2), encoded by DHFR.
- formate [cytosol] + NAD+ [cytosol] + 0.00027778 prot_Q3SY69 [extracellular] -> CO2 [cytosol] + NADH [cytosol]. (No1), encoded by ALDH1L2.
- dihydrobiopterin [cytosol] + H+ [cytosol] + NADH [cytosol] + 9.9206e-07 prot_P09417 [extracellular] -> NAD+ [cytosol] + tetrahydrobiopterin [cytosol]. (No1), encoded by QDPR.
- NAD+ [cytosol] + tetrahydrobiopterin [cytosol] + 1.3889e-06 prot_P09417 [extracellular] -> dihydrobiopterin [cytosol] + H+ [cytosol] + NADH [cytosol]. (reversible) (No1), encoded by QDPR.

Subsystem: Folate metabolism